Cardiolipin Biosynthesis CL(a-13:0/i-16:0/i-16:0/i-20:0)[rac] (SMP0567914)

Organism: Bos taurus
Category: Metabolite Pathway / Metabolic
Propagated by homology from SMP0440062

Reactions among these elements
1. Dihydroxyacetone phosphate + NADH => Glycerol 3-phosphate + NAD; catalysed by Glycerol-3-phosphate dehydrogenase [NAD(+)], cytoplasmic (GPD1)
2. Anteisotridecanoyl-CoA + Glycerol 3-phosphate => Coenzyme A + LysoPA(a-13:0/0:0); catalysed by Glycerol-3-phosphate acyltransferase
3. LysoPA(a-13:0/0:0) + Isohexadecanoyl-CoA => PA(a-13:0/i-16:0) + Coenzyme A; catalysed by 1-Acyl-sn-glycerol-3-phosphate acyltransferase epsilon
4. Cytidine triphosphate + PA(a-13:0/i-16:0) => Pyrophosphate + CDP-DG(a-13:0/i-16:0); catalysed by Phosphatidate cytidylyltransferase 2
5. CDP-DG(a-13:0/i-16:0) + Glycerol 3-phosphate => PGP(a-13:0/i-16:0) + Cytidine monophosphate; catalysed by CDP-diacylglycerol--glycerol-3-phosphate 3-phosphatidyltransferase, mitochondrial

Proteins
Glycerol-3-phosphate dehydrogenase [NAD(+)], cytoplasmic (GPD1, Q5EA88); Glycerol-3-phosphate dehydrogenase [NAD(+)], cytoplasmic (GPD1, Q2HJE6); Phosphatidate cytidylyltransferase 2 (CDS2, A0JNC1); CDP-diacylglycerol--glycerol-3-phosphate 3-phosphatidyltransferase, mitochondrial (PGS1, Q2KJ28); Glycerol-3-phosphate acyltransferase; 1-Acyl-sn-glycerol-3-phosphate acyltransferase epsilon; Phosphatidylglycerophosphatase and protein-tyrosine phosphatase 1; Cardiolipin synthase

Genes in the diagram
GPAM, AGPAT4, PTPMT1, CRLS1

Metabolites
Anteisotridecanoyl-CoA; CDP-DG(a-13:0/i-16:0); CDP-DG(i-16:0/i-20:0); Coenzyme A; Cytidine monophosphate; Cytidine triphosphate; Dihydroxyacetone phosphate; Glycerol 3-phosphate; Hydrogen Ion; Isohexadecanoyl-CoA; LysoPA(a-13:0/0:0); NAD; NADH; PA(a-13:0/i-16:0); PG(16:0/16:0); PGP(a-13:0/i-16:0); Phosphate; Pyrophosphate; Water

Summary
Cardiolipin (CL) is an important component of the inner mitochondrial membrane where it constitutes about 20% of the total lipid composition. It is essential for the optimal function of numerous enzymes that are involved in mitochondrial energy metabolism (Wikipedia). Cardiolipin biosynthesis occurs mainly in the mitochondria, but there also exists an alternative synthesis route for CDP-diacylglycerol that takes place in the endoplasmic reticulum. This second route may supplement this pathway. All membrane-localized enzymes are coloured dark green in the image. First, dihydroxyacetone phosphate (or glycerone phosphate) from glycolysis is used by the cytosolic enzyme glycerol-3-phosphate dehydrogenase [NAD(+)] to synthesize sn-glycerol 3-phosphate. Second, the mitochondrial outer membrane enzyme glycerol-3-phosphate acyltransferase esterifies an acyl-group to the sn-1 position of sn-glycerol 3-phosphate to form 1-acyl-sn-glycerol 3-phosphate (lysophosphatidic acid or LPA). Third, the enzyme 1-acyl-sn-glycerol-3-phosphate acyltransferase converts LPA into phosphatidic acid (PA or 1,2-diacyl-sn-glycerol 3-phosphate) by esterifying an acyl-group to the sn-2 position of the glycerol backbone. PA is then transferred to the inner mitochondrial membrane to continue cardiolipin synthesis. Fourth, magnesium-dependent phosphatidate cytidylyltransferase catalyzes the conversion of PA into CDP-diacylglycerol. Fifth, CDP-diacylglycerol--glycerol-3-phosphate 3-phosphatidyltransferase synthesizes phosphatidylglycerophosphate (PGP). Sixth, phosphatidylglycerophosphatase and protein-tyrosine phosphatase dephosphorylates PGP to form phosphatidylglycerol (PG). Last, cardiolipin synthase catalyzes the synthesis of cardiolipin by transferring a phosphatidyl group from a second CDP-diacylglycerol to PG. It requires a divalent metal cation cofactor.

References
PMID 16305752, PMID 16276094, PMID 19393038